One subsystem of AGORA2 Staphylococcus aureus subsp aureus CIG1769, a genome-scale metabolic model of Staphylococcus aureus subsp aureus CIG1769, version 2.01: 67 reactions and 30 genes.

1. 2,3-Cyclic UMP 3-nucleotidohydrolase, EC 3.1.4.16
   2,3-cyclic UMP(1-) + H2O -> 3-UMP(2-) + H+  (cytosol)
   Genes: DH39_RS12355 or DH39_RS08275

2. 2,3-Cyclic CMP 3-nucleotidohydrolase, EC 3.1.4.16
   2,3-Cyclic CMP + H2O -> 3-cmp + H+  (cytosol)
   Genes: DH39_RS12355 or DH39_RS08275

3. 2,3-Cyclic AMP 3-nucleotidohydrolase, EC 3.1.4.16
   2,3-Cyclic AMP + H2O -> 3-AMP(2-) + H+  (cytosol)
   Genes: DH39_RS08275 or DH39_RS12355

4. 2,3-Cyclic GMP 3-nucleotidohydrolase, EC 3.1.4.16
   2,3-Cyclic GMP + H2O -> 3-GMP + H+  (cytosol)
   Genes: DH39_RS12355 or DH39_RS08275

5. Adenylate Kinase, EC 2.7.4.3
   AMP + ATP <-> 2 ADP  (cytosol)
   Genes: 931440.3.196_17.peg

6. adenylate kinase (Inorganic triphosphate), EC 2.7.4.3
   AMP + triphosphate(5-) <-> ADP + Diphosphate  (cytosol)
   Genes: DH39_RS05325

7. Adentylate Kinase (GTP), EC 2.7.4.10, 2.7.4.4
   AMP + GTP <-> ADP + GDP  (cytosol)
   Genes: 931440.3.196_17.peg

8. Adenylate Cyclase, EC 4.6.1.1
   ATP -> 3,5-cyclic AMP(1-) + Diphosphate  (cytosol)
   Genes: DH39_RS12260 or DH39_RS12260

9. ADPribose Diphosphatase, EC 3.6.1.13
   ADPribose + H2O -> AMP + 2 H+ + alpha-D-Ribose 5-phosphate  (cytosol)
   Genes: DH39_RS14315

10. 3, 5-Bisphosphate Nucleotidase, EC 3.1.3.7, 3.1.3.97
   H2O + adenosine 3,5-bismonophosphate(4-) -> AMP + phosphate  (cytosol)

11. ATPcytidine 5-Phosphotransferase, EC 2.7.1.213, 2.7.1.48
   ATP + Cytidine -> ADP + CMP + H+  (cytosol)
   Genes: DH39_RS14860

12. cytidine kinase (GTP), EC 2.7.1.213, 2.7.1.48
   Cytidine + GTP -> CMP + GDP + H+  (cytosol)
   Genes: DH39_RS14860

13. Cytidylate Kinase (CMP), EC 2.7.4.14, 2.7.4.25
   ATP + CMP <-> ADP + CDP  (cytosol)
   Genes: DH39_RS14220

14. adenylate kinase (CTP)
   AMP + CTP <-> ADP + CDP  (cytosol)
   Genes: 931440.3.196_17.peg

15. Nucleoside-Diphosphate Kinase (ATP:CDP), EC 2.7.4.6
   ATP + CDP <-> ADP + CTP  (cytosol)
   Genes: DH39_RS14180

16. ribonucleoside-triphosphate reductase (CTP), EC 1.17.4.2
   CTP + Reduced thioredoxin -> dCTP + H2O + Oxidized thioredoxin  (cytosol)
   Genes: DH39_RS07185

17. adenylate kinase (dCTP)
   AMP + dCTP <-> ADP + dCDP  (cytosol)
   Genes: 931440.3.196_17.peg

18. Cytidylate Kinase (dCMP), EC 2.7.4.13, 2.7.4.14, 2.7.4.25
   ATP + dCMP <-> ADP + dCDP  (cytosol)
   Genes: DH39_RS14220

19. Nucleoside-Diphosphate Kinase (ATP:dCDP), EC 2.7.4.6
   ATP + dCDP <-> ADP + dCTP  (cytosol)
   Genes: DH39_RS14180

20. Ribonucleoside-Diphosphate Reductase (CDP), EC 1.17.4.1
   CDP + Reduced thioredoxin -> dCDP + H2O + Oxidized thioredoxin  (cytosol)
   Genes: DH39_RS11055 and DH39_RS11060 and DH39_RS11065

21. Deoxyuridine Kinase (ATP:Deoxyuridine), EC 2.7.1.145, 2.7.1.21
   ATP + Deoxyuridine -> ADP + dUMP + H+  (cytosol)
   Genes: DH39_RS16325

22. Thymidylate Synthase, EC 2.1.1.45
   dUMP + 5,10-Methylenetetrahydrofolate -> 7,8-Dihydrofolate + dTMP  (cytosol)
   Genes: 931440.3.1954_20.peg

23. DTMP Kinase, EC 2.7.4.12, 2.7.4.13, 2.7.4.9
   ATP + dTMP -> ADP + dTDP  (cytosol)
   Genes: DH39_RS09780

24. adenylate kinase (dTTP)
   AMP + dTTP <-> ADP + dTDP  (cytosol)
   Genes: 931440.3.196_17.peg

25. Nucleoside-Diphosphate Kinase (ATP:dTDP), EC 2.7.4.6
   ATP + dTDP <-> ADP + dTTP  (cytosol)
   Genes: DH39_RS14180

26. Deoxyuridine Phosphorylase, EC 2.4.2.1, 2.4.2.2, 2.4.2.3, 2.4.2.4
   Deoxyuridine + phosphate <-> 2-Deoxy-D-ribose 1-phosphate + uracil  (cytosol)
   Genes: (DH39_RS16420 or DH39_RS08230) or DH39_RS16410

27. Inosine hydrolase, EC 3.2.2.8
   H2O + Inosine -> Hypoxanthine + D-ribose  (cytosol)
   Genes: DH39_RS08725

28. Nucleoside-Diphosphate Kinase (ATP:GDP), EC 2.7.4.6
   ATP + GDP <-> ADP + GTP  (cytosol)
   Genes: DH39_RS14180

29. Nucleoside-Diphosphate Kinase (ATP:UDP), EC 2.7.4.6
   ATP + UDP <-> ADP + UTP  (cytosol)
   Genes: 931440.3.1995_16.peg

30. CTP Synthase (NH3), EC 6.3.4.2
   ATP + Ammonium + UTP -> ADP + CTP + 2 H+ + phosphate  (cytosol)
   Genes: DH39_RS16365

31. UTPcytidine 5-phosphotransferase, EC 2.7.1.48
   Cytidine + UTP -> CMP + H+ + UDP  (cytosol)
   Genes: DH39_RS14860

32. ribonucleoside-triphosphate reductase (UTP), EC 1.17.4.2
   Reduced thioredoxin + UTP -> dUTP + H2O + Oxidized thioredoxin  (cytosol)
   Genes: DH39_RS07185

33. adenylate kinase (dUTP)
   AMP + dUTP <-> ADP + dUDP  (cytosol)
   Genes: 931440.3.196_17.peg

34. Nucleoside-Diphosphate Kinase (ATP:dUDP), EC 2.7.4.6
   ATP + dUDP <-> ADP + dUTP  (cytosol)
   Genes: DH39_RS14180

35. Uridine triphosphate:AMP phosphotransferase, EC 2.7.4.10
   AMP + UTP <-> ADP + UDP  (cytosol)
   Genes: 931440.3.196_17.peg

36. 5-Nucleotidase (AMP), EC 3.1.3.5
   AMP + H2O -> Adenosine + phosphate  (cytosol)
   Genes: DH39_RS07770

37. Purine-Nucleoside Phosphorylase (Adenosine), EC 2.4.2.1
   Adenosine + phosphate <-> Adenine + alpha-D-Ribose 1-phosphate  (cytosol)
   Genes: DH39_RS08230 or DH39_RS16420

38. Purine-Nucleoside Phosphorylase (Xanthosine), EC 2.4.2.-, 2.4.2.1
   phosphate + xanthosine <-> alpha-D-Ribose 1-phosphate + Xanthine  (cytosol)
   Genes: DH39_RS08230 or DH39_RS16420

39. Ribonucleoside-Diphosphate Reductase (ADP), EC 1.17.4.1
   ADP + Reduced thioredoxin -> dADP + H2O + Oxidized thioredoxin  (cytosol)
   Genes: DH39_RS11060 and DH39_RS11065 and DH39_RS11055

40. adenylate kinase (dATP)
   AMP + dATP <-> ADP + dADP  (cytosol)
   Genes: 931440.3.196_17.peg

41. guanylate kinase (GMPdATP), EC 2.7.4.8
   dATP + GMP <-> dADP + GDP  (cytosol)
   Genes: DH39_RS13265

42. Nucleoside-Diphosphate Kinase (ATP:dADP), EC 2.7.4.6
   ATP + dADP <-> ADP + dATP  (cytosol)
   Genes: DH39_RS14180

43. ATP:AMP Phosphotransferase Ec:2.7.4.11
   ATP + dAMP(2-) <-> ADP + dADP  (cytosol)
   Genes: DH39_RS05325

44. Ribonucleoside-Diphosphate Reductase (GDP), EC 1.17.4.1
   GDP + Reduced thioredoxin -> dGDP + H2O + Oxidized thioredoxin  (cytosol)
   Genes: DH39_RS11060 and DH39_RS11065 and DH39_RS11055

45. adenylate kinase (dGTP)
   AMP + dGTP <-> ADP + dGDP  (cytosol)
   Genes: 931440.3.196_17.peg

46. Deoxyguanylate Kinase (dGMP:ATP), EC 2.7.4.12, 2.7.4.13, 2.7.4.8
   ATP + dGMP <-> ADP + dGDP  (cytosol)
   Genes: DH39_RS13265

47. Nucleoside-Diphosphate Kinase (ATP:dGDP), EC 2.7.4.6
   ATP + dGDP <-> ADP + dGTP  (cytosol)
   Genes: DH39_RS14180

48. Ribonucleoside-Diphosphate Reductase (UDP), EC 1.17.4.1
   Reduced thioredoxin + UDP -> dUDP + H2O + Oxidized thioredoxin  (cytosol)
   Genes: DH39_RS11065 and DH39_RS11060 and DH39_RS11055

49. ribonucleoside-triphosphate reductase (ATP), EC 1.17.4.2
   ATP + Reduced thioredoxin -> dATP + H2O + Oxidized thioredoxin  (cytosol)
   Genes: DH39_RS07185

50. ribonucleoside-triphosphate reductase (GTP), EC 1.17.4.2
   GTP + Reduced thioredoxin -> dGTP + H2O + Oxidized thioredoxin  (cytosol)
   Genes: DH39_RS07185

51. Thymidine Kinase (ATP:Thymidine), EC 2.7.1.145, 2.7.1.21
   ATP + Thymidine -> ADP + dTMP + H+  (cytosol)
   Genes: DH39_RS16325

52. uridylate kinase (UMP), EC 2.7.4.22
   ATP + UMP -> ADP + UDP  (cytosol)

53. Adenylosuccinate Synthase, EC 6.3.4.4
   L-aspartate + GTP + IMP -> N6-(1,2-Dicarboxyethyl)-AMP + GDP + 2 H+ + phosphate  (cytosol)
   Genes: 931440.3.693.peg

54. ITPcytidine 5-phosphotransferase, EC 2.7.4.14
   Cytidine + ITP(3-) -> CMP + H+ + IDP(3-)  (cytosol)
   Genes: DH39_RS14220

55. Nucleoside-Diphosphate Kinase (ATP:IDP), EC 2.7.4.6
   ATP + IDP(3-) <-> ADP + ITP(3-)  (cytosol)
   Genes: DH39_RS14180

56. Deoxyadenosine Kinase, EC 2.7.1.145, 2.7.1.74, 2.7.1.76
   ATP + 2-deoxyadenosine -> ADP + dAMP(2-) + H+  (cytosol)
   Genes: (DH39_RS10215 or DH39_RS10220) and (DH39_RS10220 or DH39_RS10215)

57. 5-Nucleotidase (dAMP), EC 3.1.3.5, 3.1.3.89
   dAMP(2-) + H2O -> 2-deoxyadenosine + phosphate  (cytosol)
   Genes: DH39_RS07770

58. Guanylate Kinase (GMP:ATP), EC 2.7.4.8
   ATP + GMP <-> ADP + GDP  (cytosol)
   Genes: DH39_RS13265

59. GMP Reductase, EC 1.7.1.7
   GMP + 2 H+ + NADPH -> IMP + NADP+ + Ammonium  (cytosol)
   Genes: 931440.3.2620.peg

60. IMP Dehydrogenase, EC 1.1.1.205
   H2O + IMP + NAD+ -> H+ + NADH + Xanthosine 5-phosphate  (cytosol)
   Genes: 931440.3.1045_21.peg

61. GMP Synthase, EC 6.3.5.2
   ATP + L-glutamine + H2O + Xanthosine 5-phosphate -> AMP + L-glutamate + GMP + 2 H+ + Diphosphate  (cytosol)
   Genes: 931440.3.1044_17.peg

62. 5-Nucleotidase (GMP), EC 3.1.3.5
   GMP + H2O -> Guanosine + phosphate  (cytosol)
   Genes: DH39_RS07770

63. Guanosine ribohydrolase, EC 3.2.2.1
   Guanosine + H2O -> Guanine + D-ribose  (cytosol)
   Genes: DH39_RS08725

64. 5-Nucleotidase (XMP), EC 3.1.3.5
   H2O + Xanthosine 5-phosphate -> phosphate + xanthosine  (cytosol)
   Genes: DH39_RS07770

65. Xanthosine hydrolase, EC 3.2.2.8
   H2O + xanthosine -> D-ribose + Xanthine  (cytosol)
   Genes: DH39_RS08725

66. 5-Nucleotidase (dGMP), EC 3.1.3.5, 3.1.3.89
   dGMP + H2O -> Deoxyguanosine + phosphate  (cytosol)
   Genes: DH39_RS07770

67. ATP:Deoxyguanosine 5-Phosphotransferase, EC 2.7.1.113
   ATP + Deoxyguanosine -> ADP + dGMP + H+  (cytosol)
   Genes: (DH39_RS10215 or DH39_RS10220) and (DH39_RS10215 or DH39_RS10220)

Genes: DH39_RS12355, DH39_RS08275, 931440.3.196_17.peg, DH39_RS05325, DH39_RS12260, DH39_RS14315, 931440.3.693.peg, DH39_RS16365, DH39_RS14860, DH39_RS14220, DH39_RS10215, DH39_RS10220, DH39_RS13265, DH39_RS09780, DH39_RS16325, DH39_RS16420, DH39_RS08230, DH39_RS16410, 931440.3.2620.peg, 931440.3.1044_17.peg, DH39_RS08725, 931440.3.1045_21.peg, DH39_RS14180, 931440.3.1995_16.peg, DH39_RS07770, DH39_RS11060, DH39_RS11065, DH39_RS11055, DH39_RS07185, 931440.3.1954_20.peg

Subsystem: Nucleotide interconversion